Streptomycin biosynthesis in Streptococcus ictaluri 707-05
Subsystem of 764299.3 (emmamglass/ProbioticsAndWomensHealth), a genome-scale metabolic model of Streptococcus ictaluri 707-05. It holds 6 reactions and 11 genes.
The model file names no subsystems; reactions are grouped by the subsystem or pathway that their identifiers have in BiGG, VMH, KEGG or MetaCyc, so a group may be only a fragment of its pathway.
The model names genes by KEGG entries, such as sez:Sez_0909. These are probably homologs, not this organism's own genes.

reaction | equation | compartment | EC | gene rule | PMID
rxn28001_c: Myo-Inositol-1(Or 4)-Monophosphatase | Inositol 3-phosphate + H2O -> Phosphate + L-Inositol | cytosol | 3.1.3.25 | sez:Sez_0909 | -
rxn33715_c: Dttp:Alpha-D-Glucose-1-Phosphate Thymidylyltransferase | Glucose-1-phosphate + TTP <-> dTDPglucose + PPi | cytosol | 2.7.7.24 | sds:SDEG_1271 | -
rxn33182_c: Dtdp-Glucose 4,6-Dehydratase | dTDPglucose -> H2O + dTDP-4-oxo-6-deoxy-D-glucose | cytosol | 4.2.1.46 | sag:SAG1198 | -
rxn02000_c: dTDP-4-dehydro-6-deoxy-D-glucose 3,5-epimerase | dTDP-4-oxo-6-deoxy-D-glucose <-> dTDP-4-oxo-L-rhamnose | cytosol | 5.1.3.13 | spx:SPG_0326 | -
rxn32259_c: Dtdp-4-Dehydrorhamnose Reductase | NADPH + H+ + dTDP-4-oxo-L-rhamnose <-> dTDP-rhamnose + NADP | cytosol | 1.1.1.133 | sub:SUB0694 or sds:SDEG_0750 | -
rxn34232_c: Hexokinase | ATP + D-Glucose <-> ADP + H+ + D-glucose-6-phosphate | cytosol | 2.7.1.1, 2.7.1.2 | spm:spyM18_1546 or bce:BC0441 or lga:LGAS_0197 or myl:C3E77_01360 or pnr:AT302_01195 | -

Genes: sez:Sez_0909, spx:SPG_0326, sds:SDEG_1271, sub:SUB0694, sds:SDEG_0750, spm:spyM18_1546, bce:BC0441, lga:LGAS_0197, myl:C3E77_01360, pnr:AT302_01195, sag:SAG1198